C_comes (behzadk/ParaGEM): genome-scale metabolic model of an organism or community that the file does not name
File C_comes.xml in the GitHub repository behzadk/ParaGEM.

The model has 1328 reactions, 987 metabolites and 584 genes. Metabolites by compartment: cytosol 713, extracellular space 148, periplasm 126.
The model file names no subsystems; reactions are grouped by the subsystem or pathway that their identifiers have in BiGG, VMH, KEGG or MetaCyc, so a group may be only a fragment of its pathway.

Subsystems (reactions, genes):
- Exchange and demand reactions: 150, 0
- Glycerophospholipid metabolism: 108, 16
- Cell Envelope Biosynthesis: 104, 34
- Transport, Inner Membrane: 83, 46
- Transport: 83, 67
- Alternate Carbon Metabolism: 82, 70
- Cofactor and Prosthetic Group Biosynthesis: 80, 62
- Nucleotide Salvage Pathway: 64, 42
- Transport, Outer Membrane Porin: 43, 1
- Membrane Lipid Metabolism: 40, 9
- Transport, extracellular: 36, 14
- Inorganic Ion Transport and Metabolism: 31, 11
- Arginine and proline metabolism: 22, 18
- Purine and Pyrimidine Biosynthesis: 20, 23
- Glycolysis / Gluconeogenesis: 20, 31
- Methionine Metabolism: 19, 14
- Tyrosine, Tryptophan, and Phenylalanine Metabolism: 18, 16
- Lipids: 16, 2
- Valine, leucine, and isoleucine metabolism: 15, 15
- Reactions with no subsystem: 14, 10
- Cysteine Metabolism: 13, 11
- Threonine and Lysine Metabolism: 13, 16
- Murein Recycling: 12, 10
- Folate Metabolism: 11, 9
- Glycine and Serine Metabolism: 11, 13
- Pentose phosphate pathway: 11, 7
- Histidine metabolism: 10, 12
- Pyruvate metabolism: 9, 11
- Citric Acid Cycle: 9, 13
- Carbohydrates and related molecules: 8, 4
- Cell wall: 8, 0
- Alanine and Aspartate Metabolism: 7, 7
- Methylglyoxal Metabolism: 6, 9
- Amino acids and related molecules: 6, 4
- Fatty acid synthesis: 6, 0
- Murein Biosynthesis: 6, 4
- Oxidative Phosphorylation: 5, 4
- Nitrogen metabolism: 4, 2
- Aromatic Compound degradation: 4, 0
- Butanoate metabolism: 4, 5
- Amino Acid Metabolism: 4, 4
- Pyrimidine metabolism: 4, 3
- Valine, leucine and isoleucine degradation: 4, 1
- Energy Metabolism: 4, 4
- Xylan Metabolism: 4, 2
- Glycine, serine, alanine, and threonine metabolism: 4, 5
- Anaplerotic Reactions: 4, 3
- Transport, Outer Membrane: 3, 0
- Fatty Acid Degradation: 3, 1
- Lysine biosynthesis: 3, 2
- Nucleotide Metabolism: 3, 3
- Starch and sucrose metabolism: 3, 6
- Folate biosynthesis: 3, 2
- Mannan Metabolism: 3, 1
- Glutamate metabolism: 3, 4
- Nucleotides: 2, 1
- Coenzymes and prosthetic groups: 2, 1
- TCA cycle: 2, 1
- Glycerolipid metabolism: 2, 2
- Secondary transporters: 2, 1
- Riboflavin metabolism: 2, 2
- Polyprenyl Metabolism: 2, 1
- Fatty Acid Metabolism: 2, 0
- Fructose and mannose metabolism: 2, 2
- Galactose metabolism: 2, 2
- Glucan Metabolism: 2, 2
- Vitamins and Cofactor Biosynthesis: 2, 2
- Biomass and maintenance functions: 2, 4
- Respiration: 2, 4
- Aromatic Compounds Degradation, B Ketoadipate pathway: 1, 0
- Benzoate degradation: 1, 1
- Alternate Carbon, Butanediol Metabolism: 1, 0
- Thiamine metabolism: 1, 1
- IMP Biosynthesis: 1, 0
- Stickland Reaction: 1, 1
- 1 2 Propanediol Catabolism: 1, 0
- Purine metabolism: 1, 0
- beta-Alanine metabolism: 1, 0
- ATP-driven transport: 1, 3
- Glycine, serine and threonine metabolism: 1, 0
- Cellulose Metabolism: 1, 1
- Other function: 1, 1
- Teichoic acid biosynthesis: 1, 3
- Putative Transporters: 1, 0
- Glyoxylate Metabolism: 1, 1
- Calvin cycle/Pentose phosphate pathway: 1, 1
- Nitrite metabolism: 1, 1
- ICIT transport: 1, 1
- Laminarine Metabolism: 1, 2
- Photosynthesis: 1, 1
- NAD Metabolism: 1, 1
- Nicotinate and nicotinamide metabolism: 1, 1
- Nitrate Reduction Pathway: 1, 0
- Photorespiration/Glyoxylate Degredation: 1, 1
- Propanoate metabolism: 1, 1
- Central Metabolism: 1, 1
- Nucleotides and nucleic acids: 1, 1
- Pyridoxine Metabolism: 1, 0
- Raffinose Metabolism: 1, 3
- Alternate Carbon source: 1, 2
- Pentose and glucuronate interconversions: 1, 0
- Oxidoreduction of electron transfer metabolites: 1, 0
- SUCC transport: 1, 1
- Lipopolysaccharide biosynthesis: 1, 1
- Tryptophan metabolism: 1, 1
- Sulfur metabolism: 1, 0

Biomass reaction Biomass reaction: 0.0002165 10-Formyltetrahydrofolate + 0.498716 L-Alanine + 0.0002165 S-Adenosyl-L-methionine + 0.28717 L-Arginine + 0.234029 L-Asparagine + 0.234029 L-Aspartate + 52.5472 ATP + 0.00505328 Calcium + 0.00505328 Chloride + 0.00055921 Coenzyme A + 9.70851e-05 Co2+ + 0.129616 CTP + 0.000688333 Cu2+ + 0.0889105 L-Cysteine + 0.0254033 DATP + 0.0262295 DCTP + 0.0262295 DGTP + 0.0254033 DTTP + 0.0002165 Flavin adenine dinucleotide oxidized + 0.00651927 Fe2+ + 0.00758041 Fe3+ + 0.255489 L-Glutamine + 0.255489 L-Glutamate + 0.59478 Glycine + 0.000970851 Glycerol teichoic acid n45 unlinked unsubstituted + 0.000970851 Glycerol teichoic acid n45 unlinked D ala substituted + 0.000970851 Glycerol teichoic acid n45 unlinked glucose substituted + 0.208826 GTP + 47.1848 H2O + 0.0919765 L-Histidine + 0.28206 L-Isoleucine + 0.189503 Potassium + 0.437399 L-Leucine + 4.85426e-05 Lipoteichoic acid n24 linked glucose substituted + 4.85426e-05 Lipoteichoic acid n24 linked N acetyl D glucosamine + 4.85426e-05 Lipoteichoic acid n24 linked D alanine substituted + 4.85426e-05 Lipoteichoic acid n24 linked unsubstituted + 0.333158 L-Lysine + 0.149206 L-Methionine + 0.00842213 Magnesium + 0.0002165 5,10-Methylenetetrahydrofolate + 0.000670858 Mn2+ + 9.70851e-05 Menaquinol 8 + 0.00177763 Nicotinamide adenine dinucleotide + 0.00043397 Nicotinamide adenine dinucleotide phosphate + 0.00970851 Peptidoglycan subunit of Bacillus subtilis + 0.179865 L-Phenylalanine + 0.214611 L-Proline + 0.0002165 Pyridoxal 5'-phosphate + 0.0002165 Riboflavin + 0.209502 L-Serine + 0.00421155 Sulfate + 0.0002165 5,6,7,8-Tetrahydrofolate + 0.0002165 Thiamine diphosphate + 0.246292 L-Threonine + 0.0551861 L-Tryptophan + 0.133876 L-Tyrosine + 0.139904 UTP + 0.410827 L-Valine + 0.00033106 Zinc => 52.3774 ADP + 52.3774 H+ + 52.3732 Phosphate + 0.751345 Diphosphate